Model Exported from COBRA Toolbox (emilpaulitz/PCM): MetaCyc:methylerythritol phosphate pathway I
Organism: an organism or community that the file does not name
6 reactions and 7 genes.

- [PR0101] Isopentenyl_diphosphate ⇌ Dimethylallyl_diphosphate in the chloroplast. isopentenyl-diphosphate Delta3-Delta2-isomerase (EC 5.3.3.2), encoded by ATBay_0_3G11870 or ATBay_0_5G24100. Rhea 23284, 23285; KEGG R01123; MetaNetX MNXR100796.
- Nicotinamide adenine dinucleotide phosphate + 2-C-Methyl-D-erythritol_4-phosphate ⇌ Nicotinamide adenine dinucleotide phosphate - reduced + H+, proton + 1-Deoxy-D-xylulose_5-phosphate in the chloroplast. 1-deoxy-D-xylulose-5-phosphate_isomeroreductase (EC 1.1.1.267), encoded by ATBay_0_5G61360. Rhea 13717, 13718; KEGG R05688; MetaNetX MNXR153413.
- Pyruvate + H+, proton + Glyceraldehyde 3-phosphate → CO2, carbon dioxide + 1-Deoxy-D-xylulose_5-phosphate in the chloroplast. 1-deoxy-D-xylulose-5-phosphate_synthase (EC 2.2.1.7), encoded by ATBay_0_3G30840 or ATBay_0_4G22730. Rhea 12605, 12606; KEGG R05636; MetaNetX MNXR153417.
- Cytidine triphosphate + H+, proton + 2-C-Methyl-D-erythritol_4-phosphate ⇌ Diphosphate, Pyrophosphate + 4-Cytidine_5-diphospho-2-C-methyl-D-erythritol in the chloroplast. 2-C-methyl-D-erythritol 4-phosphate cytidylyltransferase (EC 2.7.7.60), no gene assigned. Rhea 13429, 13430; KEGG R05633; MetaNetX MNXR153215.
- Adenosine 5-triphosphate + 4-Cytidine_5-diphospho-2-C-methyl-D-erythritol → Adenosine 5-diphosphate + H+, proton + 2-Phospho-4-cytidine_5-diphospho-2-C-methyl-D-erythritol in the chloroplast. CDP-ME_kinase (EC 2.7.1.148), encoded by ATBay_0_2G26410. Rhea 18437, 18438; KEGG R05634; MetaNetX MNXR153163.
- 2-Phospho-4-cytidine_5-diphospho-2-C-methyl-D-erythritol → Cytidine 5-monophosphate + 2-C-Methyl-D-erythritol 2 4-cyclodiphosphate in the chloroplast. 2-Phospho-4-(cytidine 5'-diphospho)-2-C-methyl-D-erythritol CMP-lyase (cyclizing) (EC 4.6.1.12), encoded by ATBay_0_1G57110. Rhea 23864, 23865; KEGG R05637; MetaNetX MNXR188381.